One subsystem of AGORA2 Escherichia coli chi7122, a genome-scale metabolic model of Escherichia coli chi7122, version 2.01: 26 reactions and 39 genes.

- Citrate ⇌ cis-Aconitate + H2O in the cytosol. aconitase (half-reaction A, Citrate hydro-lyase) (EC 4.2.1.3), encoded by BN16_RS20855 or (BN16_RS15190 and BN16_RS15190).
- cis-Aconitate + H2O ⇌ Isocitrate in the cytosol. aconitase (half-reaction B, Isocitrate hydro-lyase) (EC 4.2.1.3), encoded by BN16_RS20855 or (BN16_RS15190 and BN16_RS15190).
- Isocitrate + NAD+ → 2-Oxoglutarate + CO2 + NADH in the cytosol. isocitrate dehydrogenase NAD irreversible, no gene assigned.
- 2-Oxoglutarate + H+ + Thiamine diphosphate → 3-Carboxy-1-hydroxypropyl-ThPP + CO2 in the cytosol. 2-oxoglutarate dehydrogenase (EC 1.2.4.2), encoded by 475609.3.111_13.peg or 475609.3.740_11.peg or 475609.3.741_12.peg.
- 3-Carboxy-1-hydroxypropyl-ThPP + lipoamide ⇌ S-Succinyldihydrolipoamide + Thiamine diphosphate in the cytosol. 3-Carboxy-1-hydroxypropyl-ThPP:lipoamide (EC 1.2.4.2), encoded by 475609.3.111_13.peg or 475609.3.740_11.peg or 475609.3.741_12.peg.
- Isocitrate + NADP+ → 2-Oxoglutarate + CO2 + NADPH in the cytosol. Isocitrate Dehydrogenase (NADP) (EC 1.1.1.42), encoded by 475609.3.1255_7.peg.
- Isocitrate → glyoxylate + Succinate in the cytosol. Isocitrate lyase (EC 4.1.3.1), encoded by 475609.3.4211_41.peg.
- FAD + Succinate → FADH2 + Fumarate in the cytosol. succinate dehydrogenase, no gene assigned.
- Fumarate + Menaquinol 8 → Menaquinone 8 + Succinate in the cytosol. fumarate reductase (EC 1.3.99.1), encoded by 475609.3.4392_26.peg or 475609.3.4393_24.peg.
- L-malate + Menaquinone 8 → Menaquinol 8 + Oxaloacetate in the cytosol. Malate dehydrogenase (menaquinone 8 as acceptor) (EC 1.1.5.4), encoded by 475609.3.2327_40.peg.
- L-malate + NAD+ ⇌ H+ + NADH + Oxaloacetate in the cytosol. Malate Dehydrogenase (EC 1.1.1.299, 1.1.1.37), encoded by 475609.3.3420_38.peg.
- ITP(3-) + Oxaloacetate → CO2 + IDP(3-) + Phosphoenolpyruvate in the cytosol. ITP oxaloacetate carboxy lyase adding ITP phosphoenolpyruvate forming, irreversible, encoded by BN16_RS03885 or WP_000050158.1.
- Citrate + CoA + H+ ⇌ Acetyl-CoA + H2O + Oxaloacetate in the cytosol. Oxaloacetate synthase, reversible (EC 2.3.3.1, 2.3.3.3, 4.1.3.7), encoded by 475609.3.733.peg.
- ATP + Oxaloacetate → ADP + CO2 + Phosphoenolpyruvate in the cytosol. phosphoenolpyruvate carboxykinase (EC 4.1.1.49), encoded by BN16_RS05010.
- Menaquinone 8 + Succinate → Fumarate + Menaquinol 8 in the cytosol. succinate dehydrogenase (irreversible) (menaquinone8), encoded by 475609.3.4442_27.peg or 475609.3.735_29.peg or 475609.3.736_33.peg.
- 2-Demethylmenaquinol 8 + Fumarate → 2-Demethylmenaquinone 8 + Succinate in the cytosol. fumarate reductase (EC 1.3.99.1), encoded by 475609.3.4392_26.peg or 475609.3.4393_24.peg.
- Ubiquinone-8 + Succinate → Fumarate + Ubiquinol-8 in the cytosol. succinate dehydrogenase (irreversible) (EC 1.3.5.2), encoded by 475609.3.4442_27.peg or 475609.3.735_29.peg or 475609.3.736_33.peg.
- Fumarate + Ubiquinol-8 → Ubiquinone-8 + Succinate in the cytosol. fumarate reductase (EC 1.3.99.1), no gene assigned.
- ATP + CoA + Succinate ⇌ ADP + phosphate + Succinyl-CoA in the cytosol. succinyl-CoA synthetase (ADP-forming) (EC 6.2.1.5), encoded by 475609.3.742_21.peg or 475609.3.743_20.peg.
- dihydrolipoamide + Succinyl-CoA → S-Succinyldihydrolipoamide + CoA in the cytosol. succinyl-CoA:enzyme N6-(dihydrolipoyl)lysine S-succinyltransferase, irreversible, encoded by 475609.3.111_13.peg or 475609.3.740_11.peg or 475609.3.741_12.peg.
- Fumarate + H2O ⇌ L-malate in the cytosol. Fumarase (EC 4.2.1.2), encoded by 475609.3.1705_36.peg or 475609.3.1706_34.peg or 475609.3.4359_34.peg or 475609.3.4378_36.peg.
- FAD + L-malate → FADH2 + Oxaloacetate in the cytosol. (S)-Malate:FAD oxidoreductase, irreversible, encoded by BN16_RS10885 or WP_000758073.1.
- L-malate + Ubiquinone-8 → Oxaloacetate + Ubiquinol-8 in the cytosol. Malate dehydrogenase (ubiquinone 8 as acceptor) (EC 1.1.5.4), encoded by 475609.3.2327_40.peg.
- L-malate + NAD+ → CO2 + NADH + Pyruvate in the cytosol. malic enzyme (NAD) (EC 1.1.1.38), encoded by BN16_RS14395 or WP_000433464.1.
- Citrate → Acetate + Oxaloacetate in the cytosol. Citrate Lyase (EC 4.1.3.6), encoded by BN16_RS18595 or BN16_RS18600 or BN16_RS18590.
- FADH2 + Ubiquinone-8 ⇌ FAD + Ubiquinol-8 in the cytosol. succinate dehyrdogenase (EC 1.3.99.1), encoded by ((BN16_RS01330 or BN16_RS18160 or BN16_RS01095 or WP_000775540.1) and (BN16_RS18155 or BN16_RS01335)) or BN16_RS18170 or BN16_RS18165.

Genes: 475609.3.111_13.peg, 475609.3.740_11.peg, 475609.3.741_12.peg, BN16_RS20855, BN16_RS15190, BN16_RS18595, BN16_RS18600, BN16_RS18590, 475609.3.4392_26.peg, 475609.3.4393_24.peg, 475609.3.1705_36.peg, 475609.3.1706_34.peg, 475609.3.4359_34.peg, 475609.3.4378_36.peg, 475609.3.1255_7.peg, 475609.3.4211_41.peg, BN16_RS10885, WP_000758073.1, 475609.3.3420_38.peg, 475609.3.2327_40.peg, BN16_RS14395, WP_000433464.1, BN16_RS03885, WP_000050158.1, 475609.3.733.peg, BN16_RS05010, BN16_RS01330, BN16_RS18160, BN16_RS01095, WP_000775540.1, BN16_RS18155, BN16_RS01335, BN16_RS18170, BN16_RS18165, 475609.3.4442_27.peg, 475609.3.735_29.peg, 475609.3.736_33.peg, 475609.3.742_21.peg, 475609.3.743_20.peg

Subsystem: Citric acid cycle